One subsystem of 1352.8996 (emmamglass/PATHGENN), a genome-scale metabolic model of Enterococcus faecium: 13 reactions and 7 genes.
The model file names no subsystems; reactions are grouped by the subsystem or pathway that their identifiers have in BiGG, VMH, KEGG or MetaCyc, so a group may be only a fragment of its pathway.
Gene identifiers with a prefix, such as efc:EFAU004_01328, appear to be sequence matches in KEGG and can belong to other species.

1. 3-Hydroxy-2-methylpropanoate:NAD+ oxidoreductase, EC 1.1.1.31, 1.1.1.35
   (2R)-3-hydroxy-2-methylpropanoate + NAD <=> NADH + H+ + (2S)-2-methyl-3-oxopropanoate  (cytosol)
   Genes: efc:EFAU004_01328 or agg:C1N71_08175

2. Methylmalonate-Semialdehyde Dehydrogenase (Acylating), EC 1.2.1.27
   (2S)-2-methyl-3-oxopropanoate + NAD + CoA <=> NADH + CO2 + Propionyl-CoA  (cytosol)
   Genes: efau:EFAU085_02857

3. Propionyl-Coa Carboxylase, EC 6.4.1.3
   ATP + Propionyl-CoA + H2CO3 => D-methylmalonyl-CoA + ADP + Phosphate + H+  (cytosol)
   Genes: leu:Leucomu_12355

4. (S)-3-Hydroxyisobutyryl-CoA hydro-lyase, EC 4.2.1.17
   Methacrylyl-CoA + H2O <=> (S)-3-Hydroxyisobutyryl-CoA  (cytosol)
   Genes: dex:HWD60_13890

5. Enoyl-Coa Hydratase, 3-Hydroxyisovaleryl-Coa Forming, EC 4.2.1.17
   Dimethylacryloyl-CoA + H2O <=> 3-Hydroxyisovaleryl-CoA  (cytosol)
   Genes: dex:HWD60_13890

6. Unsaturated Acyl-Coa Hydratase, EC 4.2.1.17
   2-methyl-3-hydroxy-butyryl-CoA <=> Tiglyl-CoA + H2O  (cytosol)
   Genes: dex:HWD60_13890

7. Valine Transaminase, EC 2.6.1.42, 2.6.1.6
   2-Oxoglutarate + L-Valine <=> L-Glutamate + 3-Methyl-2-oxobutanoate  (cytosol)
   Genes: efc:EFAU004_01027

8. Isoleucine Transaminase, EC 2.6.1.42
   L-Isoleucine + 2-Oxoglutarate <=> L-Glutamate + 3MOP  (cytosol)
   Genes: efc:EFAU004_01027

9. BRANCHED-CHAINAMINOTRANSFERLEU-RXN, EC 2.6.1.42, 2.6.1.6, 2.6.1.67
   L-Leucine + 2-Oxoglutarate <=> L-Glutamate + 4MOP  (cytosol)
   Genes: efc:EFAU004_01027

10. 3-methyl-2-oxobutanoate dehydrogenase, 4-Methyl-2-oxopentanoate transforming, EC 1.2.4.4
   TPP + 4MOP + H+ <=> 3-Methyl-1-hydroxybutyl-TPP + CO2  (cytosol)
   Genes: vbs:EGM51_15505

11. 3-methyl-2-oxobutanoate dehydrogenase, 3-Methyl-2-oxopentanoate transforming, EC 1.2.4.4
   3MOP + TPP + H+ <=> 2-Methyl-1-hydroxybutyl-TPP + CO2  (cytosol)
   Genes: vbs:EGM51_15505

12. 3-methyl-2-oxobutanoate dehydrogenase, EC 1.2.4.4
   TPP + H+ + 3-Methyl-2-oxobutanoate <=> CO2 + 2-Methyl-1-hydroxypropyl-TPP  (cytosol)
   Genes: vbs:EGM51_15505

13. 3-methyl-2-oxobutanoate dehydrogenase, 2-Methyl-1-hydroxypropyl-ThPP transforming, EC 1.2.4.4
   2-Methyl-1-hydroxypropyl-TPP + Lipoamide <=> TPP + S-(2-Methylpropionyl)-dihydrolipoamide  (cytosol)
   Genes: vbs:EGM51_15505

Subsystem: Valine, leucine and isoleucine degradation